HB (cumbof/muODE): Reactions with no subsystem (part 2 of 3)
Organism: an organism or community that the file does not name
400 reactions and 67 genes.

reaction | equation | compartment | EC | gene rule | PMID
rxn05223_c0: Biotin ABC transporter | H2O [cytosol] + ATP [cytosol] + BIOT [extracellular space] -> Phosphate [cytosol] + H+ [cytosol] + ADP [cytosol] + BIOT [cytosol] | several | - | - | -
rxn05312_c0: Inorganic phosphate transporter | Phosphate [extracellular space] + 2 H+ [extracellular space] <-> Phosphate [cytosol] + 2 H+ [cytosol] | several | 2.A.20.-.- | - | -
rxn05466_c0: Ammonia transport via diffusion | NH3 [extracellular space] <-> NH3 [cytosol] | several | - | - | -
rxn05469_c0: pyruvate reversible transport via proton symport | H+ [extracellular space] + Pyruvate [extracellular space] <-> H+ [cytosol] + Pyruvate [cytosol] | several | - | DS996837_1_39 | -
rxn01644_c0: L-Aspartate-4-semialdehyde hydro-lyase (adding pyruvate and cyclizing) | Pyruvate + L-Aspartate4-semialdehyde -> H2O + H+ + (2S,4S)-4-Hydroxy-2,3,4,5-tetrahydrodipicolinate | cytosol | 4.3.3.7 | - | -
rxn02928_c0: 2,3,4,5-Tetrahydrodipicolinate:NAD+ oxidoreductase | H+ + NADH + (2S,4S)-4-Hydroxy-2,3,4,5-tetrahydrodipicolinate -> H2O + NAD + tetrahydrodipicolinate | cytosol | 1.17.1.8 | - | -
rxn15044_c0: D-4-Hydroxy-2-oxoglutarate glyoxylate-lyase | (2R)-2-hydroxy-4-oxopentanedioate <-> Pyruvate + Glyoxalate | cytosol | 4.1.2.55, 4.1.2.14 | - | -
rxn01322_c0: N-Acetylneuraminate pyruvate-lyase (N-acetyl-D-mannosamine-forming) | Neu5Ac <-> Pyruvate + N-Acetyl-D-mannosamine | cytosol | 4.1.3.3 | - | -
rxn00500_c0: (R)-Lactate:NAD+ oxidoreductase | NAD + D-Lactate <-> H+ + Pyruvate + NADH | cytosol | 1.1.1.28 | - | -
rxn15161_c0: N-acetyl-D-glucosamine 2-epimerase | N-Acetyl-beta-D-glucosamine <-> N-Acetyl-D-mannosamine | cytosol | 5.1.3.8 | - | -
rxn00324_c0: Glycolate:NADP+ oxidoreductase | NADP + Glycolate <-> H+ + NADPH + Glyoxalate | cytosol | 1.1.1.26 | - | -
rxn05470_c0: glycolate transport via proton symport, reversible | H+ [extracellular space] + Glycolate [extracellular space] <-> H+ [cytosol] + Glycolate [cytosol] | several | - | DS996839_1_72 | -
rxn08652_c0: glycolate transport via sodium symport (periplasm) | Na+ [extracellular space] + Glycolate [extracellular space] <-> Na+ [cytosol] + Glycolate [cytosol] | several | - | DS996839_1_72 | -
rxn12367_c0: transport of glycolate [extraorganism-cytosol](secondary symport) | H+ [extracellular space] + Glycolate [periplasm] <-> H+ [cytosol] + Glycolate [cytosol] | several | - | DS996839_1_72 | -
rxn00979_c0: glycolaldehyde:NAD+ oxidoreductase | H2O + NAD + Glycolaldehyde <-> 2 H+ + NADH + Glycolate | cytosol | 1.2.1.21 | - | -
rxn05527_c0: cytosine transport in via proton symport | H+ [extracellular space] + Cytosine [extracellular space] <-> H+ [cytosol] + Cytosine [cytosol] | several | - | DS996844_1_36 | -
rxn12428_c0: transport of cytosine [extraorganism-cytosol](secondary symport) | H+ [extracellular space] + Cytosine [periplasm] <-> H+ [cytosol] + Cytosine [cytosol] | several | - | DS996844_1_36 | -
rxn05555_c0: iron (II) transport via ABC system | H2O [cytosol] + ATP [cytosol] + Fe2+ [extracellular space] -> Phosphate [cytosol] + H+ [cytosol] + ADP [cytosol] + Fe2+ [cytosol] | several | - | DS996842_1_110 or DS996843_1_42 or DS996843_1_55 or DS996845_1_31 | -
rxn00224_c0: protoheme ferro-lyase (protoporphyrin-forming) | Fe2+ + Protoporphyrin <-> 2 H+ + Heme | cytosol | 4.99.1.1 | - | -
rxn09115_c0: heme-transporting ATPase | H2O [cytosol] + ATP [cytosol] + Heme [cytosol] -> Phosphate [cytosol] + H+ [cytosol] + ADP [cytosol] + Heme [extracellular space] | several | 3.6.3.41 | DS996840_1_131 or DS996848_1_11 | -
rxn05148_c0: Heme transport via ABC system | H2O [cytosol] + ATP [cytosol] + Heme [extracellular space] -> Phosphate [cytosol] + H+ [cytosol] + ADP [cytosol] + Heme [cytosol] | several | - | DS996840_1_131 or DS996848_1_11 | -
rxn12221_c0: sirohydrochlorin ferrochelatase | Fe2+ + Sirohydrochlorin <-> 2 H+ + Siroheme | cytosol | - | - | -
rxn08473_c0: Transport of Fe2+ | H+ [extracellular space] + Fe2+ [extracellular space] <-> H+ [cytosol] + Fe2+ [cytosol] | several | - | - | -
rxn05564_c0: Proline-specific permease | H+ [extracellular space] + GABA [extracellular space] <-> H+ [cytosol] + GABA [cytosol] | several | - | DS996839_1_67 | -
rxn12377_c0: transport of 4-aminobutyrate [extraorganism-cytosol](secondary symport) | H+ [extracellular space] + GABA [periplasm] <-> H+ [cytosol] + GABA [cytosol] | several | - | DS996839_1_67 | -
rxn05593_c0: Myo-inositol transporter 1 | H+ [extracellular space] + L-Inositol [extracellular space] <-> H+ [cytosol] + L-Inositol [cytosol] | several | - | DS996851_1_61 | -
rxn08752_c0: Na+/myo-inositol symporter (periplasm) | Na+ [extracellular space] + L-Inositol [extracellular space] <-> Na+ [cytosol] + L-Inositol [cytosol] | several | - | DS996851_1_61 | -
rxn05595_c0: potassium irreversible transport via proton symporter | H+ [cytosol] + K+ [extracellular space] <-> H+ [extracellular space] + K+ [cytosol] | several | 2.A.37.-.- | DS996840_1_11 | -
rxn05622_c0: Na(+)-transporting ATPase | H2O [cytosol] + ATP [cytosol] + Na+ [cytosol] -> Phosphate [cytosol] + H+ [cytosol] + ADP [cytosol] + Na+ [extracellular space] | several | 3.6.3.7, 7.2.2.1, 7.2.2.3 | DS996841_1_609 or DS996841_1_611 or DS996845_1_37 or DS996845_1_39 | -
rxn05646_c0: L-rhamnose transport via proton symport | H+ [extracellular space] + L-Rhamnose [extracellular space] <-> H+ [cytosol] + L-Rhamnose [cytosol] | several | - | DS996845_1_118 or DS996845_1_119 | -
rxn05680_c0: Xanthosine transport via proton symport | H+ [extracellular space] + Xanthosine [extracellular space] <-> H+ [cytosol] + Xanthosine [cytosol] | several | - | DS996851_1_61 | -
rxn01649_c0: Xanthosine:orthophosphate ribosyltransferase | Phosphate + Xanthosine -> Ribose 1-phosphate + XAN | cytosol | 2.4.2.1 | - | -
rxn05685_c0: Adonitol transport in via proton symport | H+ [extracellular space] + Ribitol [extracellular space] <-> H+ [cytosol] + Ribitol [cytosol] | several | - | DS996843_1_226 or DS996843_1_227 | -
rxn05691_c0: L-fucose transport via proton symport | H+ [extracellular space] + L-Fucose [extracellular space] <-> H+ [cytosol] + L-Fucose [cytosol] | several | - | DS996851_1_61 | -
rxn08097_c0: L-alanine transport via ABC system (periplasm) | H2O [cytosol] + ATP [cytosol] + L-Alanine [extracellular space] -> Phosphate [cytosol] + H+ [cytosol] + ADP [cytosol] + L-Alanine [cytosol] | several | 3.6.3.22 | DS996841_1_603 or DS996841_1_604 or DS996841_1_605 or DS996843_1_9 or DS996846_1_104 or DS996846_1_83 or DS996851_1_53 | -
rxn08233_c0: Chloride/proton antiport | H+ [cytosol] + 2 Cl- [extracellular space] <-> H+ [extracellular space] + 2 Cl- [cytosol] | several | - | - | -
rxn08350_c0: D-lactate transport via proton symport (periplasm) | H+ [extracellular space] + D-Lactate [extracellular space] <-> H+ [cytosol] + D-Lactate [cytosol] | several | - | DS996839_1_72 or DS996841_1_168 or DS996841_1_25 | -
rxn12366_c0: transport of d-lactate [extraorganism-cytosol](secondary symport) | H+ [extracellular space] + D-Lactate [periplasm] <-> H+ [cytosol] + D-Lactate [cytosol] | several | - | DS996839_1_72 or DS996841_1_168 or DS996841_1_25 | -
rxn08578_c0: D-galactonate transport via proton symport (periplasm) | H+ [extracellular space] + D-Galactonate [extracellular space] <-> H+ [cytosol] + D-Galactonate [cytosol] | several | - | DS996841_1_156 | -
rxn08715_c0: Mercury (Hg+2) ABC transporter (periplasm) | H2O [cytosol] + ATP [cytosol] + Hg2+ [cytosol] -> Phosphate [cytosol] + H+ [cytosol] + ADP [cytosol] + Hg2+ [extracellular space] | several | - | DS996843_1_42 or DS996845_1_31 | -
rxn08877_c0: maltotetraose transport via ABC system (periplasm) | H2O [cytosol] + ATP [cytosol] + Maltotetraose [extracellular space] -> Phosphate [cytosol] + H+ [cytosol] + ADP [cytosol] + Maltotetraose [cytosol] | several | 3.6.3.18, 7.5.2.1 | DS996842_1_305 | -
rxn09673_c0: maltose transport in via proton symport | Maltose [extracellular space] + H+ [extracellular space] <-> H+ [cytosol] + Maltose [cytosol] | several | - | DS996842_1_305 or DS996843_1_55 | -
rxn00022_c0: maltose glucohydrolase | H2O + Maltose -> 2 D-Glucose | cytosol | 3.2.1.20 | - | -
rxn10344_c0: Lead (Pb+2) ABC transporter | H2O [cytosol] + ATP [cytosol] + Pb [cytosol] -> Phosphate [cytosol] + H+ [cytosol] + ADP [cytosol] + Pb [extracellular space] | several | - | DS996843_1_42 or DS996845_1_31 or DS996846_1_50 | -
rxn10820_c0: potassium sodium antiporter | Na+ [extracellular space] + K+ [cytosol] <-> Na+ [cytosol] + K+ [extracellular space] | several | - | DS996840_1_11 | -
rxn10822_c0: L-arabinose transport via ABC system | H2O [cytosol] + ATP [cytosol] + D-Arabinose [extracellular space] -> Phosphate [cytosol] + H+ [cytosol] + ADP [cytosol] + D-Arabinose [cytosol] | several | - | DS996851_1_61 | -
rxn12574_c0: D-Arabinose transport via proton symport | H+ [extracellular space] + D-Arabinose [extracellular space] <-> H+ [cytosol] + D-Arabinose [cytosol] | several | - | - | -
rxn10883_c0: ATP phosphohydrolase (polar-amino-acid-importing) | H2O [cytosol] + ATP [cytosol] + L-Serine [extracellular space] -> Phosphate [cytosol] + H+ [cytosol] + ADP [cytosol] + L-Serine [cytosol] | several | 3.6.3.21 | DS996841_1_603 or DS996841_1_604 or DS996841_1_605 or DS996843_1_9 or DS996846_1_104 or DS996846_1_83 or DS996851_1_53 | -
rxn00423_c0: acetyl-CoA:L-serine O-acetyltransferase | Acetyl-CoA + L-Serine -> CoA + O-Acetyl-L-serine | cytosol | 2.3.1.30 | - | -
rxn09247_c0: L-serine via sodium symport (periplasm) | Na+ [extracellular space] + L-Serine [extracellular space] <-> L-Serine [cytosol] + Na+ [cytosol] | several | - | - | -
rxn11140_c0: rxn11140 | H2O [cytosol] + ATP [cytosol] + Maltodextrin [extracellular space] -> Phosphate [cytosol] + H+ [cytosol] + ADP [cytosol] + Maltodextrin [cytosol] | several | - | DS996842_1_305 or DS996843_1_55 | -
rxn90024_c0: maltodextrin glucosidase | 3 H2O + Maltodextrin -> 4 D-Glucose | cytosol | 3.2.1.20 | - | -
rxn12365_c0: transport of lactate [extraorganism-cytosol](secondary symport) | H+ [extracellular space] + L-Lactate [periplasm] <-> H+ [cytosol] + L-Lactate [cytosol] | several | - | DS996839_1_72 or DS996841_1_168 or DS996841_1_25 | -
rxn05602_c0: L-lactate reversible transport via proton symport | H+ [extracellular space] + L-Lactate [extracellular space] <-> H+ [cytosol] + L-Lactate [cytosol] | several | - | DS996839_1_72 or DS996841_1_168 or DS996841_1_25 | -
rxn10818_c0: L-lactate transport out via proton antiport | L-Lactate [cytosol] + H+ [extracellular space] -> H+ [cytosol] + L-Lactate [extracellular space] | several | - | DS996839_1_72 or DS996841_1_168 or DS996841_1_25 | -
rxn12423_c0: transport of fumarate [extraorganism-cytosol](secondary symport) | H+ [extracellular space] + Fumarate [periplasm] <-> H+ [cytosol] + Fumarate [cytosol] | several | - | DS996841_1_352 | -
rxn05561_c0: Transport of dicarboxylates, extracellular | 2 H+ [extracellular space] + Fumarate [extracellular space] <-> 2 H+ [cytosol] + Fumarate [cytosol] | several | 2.A.56.-.- | DS996841_1_352 | -
rxn10901_c0: FUMt3 | Fumarate [cytosol] + H+ [extracellular space] -> H+ [cytosol] + Fumarate [extracellular space] | several | - | DS996841_1_352 | -
rxn08527_c0: fumarate reductase | Fumarate + Menaquinol 8 -> Succinate + Menaquinone 8 | cytosol | 1.3.5.1 | - | -
rxn05654_c0: Transport of succinate, extracellular | 2 H+ [extracellular space] + Succinate [extracellular space] <-> 2 H+ [cytosol] + Succinate [cytosol] | several | 2.A.56.-.- | DS996841_1_352 | -
rxn09270_c0: succinate transport out via proton antiport (periplasm) | Succinate [cytosol] + H+ [extracellular space] -> H+ [cytosol] + Succinate [extracellular space] | several | - | DS996841_1_352 | -
rxn09272_c0: fumarate reductase complex (i.e. FRD, involved in anaerobic respiration, repressed in aerobic respiration) | Succinate + Ubiquinone-8 -> Fumarate + Ubiquinol-8 | cytosol | 1.3.5.1 | - | -
rxn08528_c0: fumarate reductase | Fumarate + 2-Demethylmenaquinol 8 -> Succinate + 2-Demethylmenaquinone 8 | cytosol | 1.3.5.1 | - | -
rxn09180_c0: protoporphyrinogen oxidase (anaerobic) | 3 Fumarate + ProtoporphyrinogenIX -> 3 Succinate + Protoporphyrin | cytosol | 1.3.3.4 | - | -
rxn12459_c0: transport of l-tyrosine [extraorganism-cytosol](secondary symport) | H+ [extracellular space] + L-Tyrosine [periplasm] <-> H+ [cytosol] + L-Tyrosine [cytosol] | several | - | DS996841_1_25 or DS996846_1_4 | -
rxn05301_c0: TYRt6 | H+ [extracellular space] + L-Tyrosine [extracellular space] <-> H+ [cytosol] + L-Tyrosine [cytosol] | several | 2.A.3.1.- | DS996841_1_25 or DS996846_1_4 | -
rxn13411_c0: L-tyrosine transport in via proton antiport (vacuolar) | L-Tyrosine [cytosol] + H+ [extracellular space] -> H+ [cytosol] + L-Tyrosine [extracellular space] | several | - | DS996841_1_25 or DS996846_1_4 | -
rxn12554_c0: Taurine transport via proton symport | Taurine [extracellular space] + H+ [extracellular space] <-> H+ [cytosol] + Taurine [cytosol] | several | - | DS996841_1_156 | -
rxn12562_c0: Itaconate transport via proton symport | 2 H+ [extracellular space] + Itaconate [extracellular space] <-> 2 H+ [cytosol] + Itaconate [cytosol] | several | - | DS996841_1_156 | -
rxn13753_c0: NADH-Ubiquinone Oxidoreductase (Na+ translocating) | H+ [cytosol] + NADH [cytosol] + 2 Na+ [cytosol] + Ubiquinone-8 [cytosol] -> NAD [cytosol] + 2 Na+ [extracellular space] + Ubiquinol-8 [cytosol] | several | - | DS996840_1_11 or DS996841_1_156 or DS996841_1_25 or DS996844_1_91 or DS996850_1_72 | -
rxn13794_c0: 4-Aminobutyrate transport via ABC system | H2O [cytosol] + ATP [cytosol] + GABA [extracellular space] -> Phosphate [cytosol] + H+ [cytosol] + ADP [cytosol] + GABA [cytosol] | several | - | DS996843_1_55 | -
rxn13849_c0: D-mannose transport via ABC system | H2O [cytosol] + ATP [cytosol] + D-Mannose [extracellular space] -> Phosphate [cytosol] + H+ [cytosol] + ADP [cytosol] + D-Mannose [cytosol] | several | - | DS996842_1_305 | -
rxn13853_c0: D-mannitol transport via ABC system | H2O [cytosol] + ATP [cytosol] + D-Mannitol [extracellular space] -> Phosphate [cytosol] + H+ [cytosol] + ADP [cytosol] + D-Mannitol [cytosol] | several | - | DS996842_1_305 or DS996843_1_55 | -
rxn90019_c0: folate ABC transporter | H2O [cytosol] + ATP [cytosol] + Folate [extracellular space] -> Phosphate [cytosol] + H+ [cytosol] + ADP [cytosol] + Folate [cytosol] | several | - | DS996841_1_576 or DS996841_1_577 or DS996841_1_578 | -
rxn05319_c0: H2Ot5 | H2O [extracellular space] <-> H2O [cytosol] | several | - | - | -
rxn05467_c0: CO2 transporter via diffusion | CO2 [extracellular space] <-> CO2 [cytosol] | several | - | - | -
rxn05468_c0: O2 transport via diffusion | O2 [extracellular space] <-> O2 [cytosol] | several | - | - | -
rxn05488_c0: acetate reversible transport via proton symport | H+ [extracellular space] + Acetate [extracellular space] <-> H+ [cytosol] + Acetate [cytosol] | several | 2.A.1.13.- | - | -
rxn05634_c0: propionate transp or t in via proton symp or t | H+ [extracellular space] + Propionate [extracellular space] <-> H+ [cytosol] + Propionate [cytosol] | several | 2.A.20.-.- | - | -
rxn05667_c0: Urea transport via facilitate diffusion | Urea [extracellular space] <-> Urea [cytosol] | several | - | - | -
rxn07919_c0: (R)-Propane-1,2-diol transport via diffusion (extracellular to periplasm) | (R)-1,2-Propanediol [cytosol] <-> (R)-1,2-Propanediol [extracellular space] | several | - | - | -
rxn07921_c0: (S)-Propane-1,2-diol transport via diffusion (extracellular to periplasm) | 1,2-Propanediol [cytosol] <-> 1,2-Propanediol [extracellular space] | several | - | - | -
rxn08276_c0: Cyanide transport via diffusion (extracellular to periplasm) | HCN [cytosol] <-> HCN [extracellular space] | several | - | - | -
rxn08358_c0: Dimethyl sulfoxide transport via diffusion (extracellular to periplasm) | DMSO [cytosol] <-> DMSO [extracellular space] | several | - | - | -
rxn08359_c0: Dimethyl sulfide transport via diffusion (extracellular to periplasm) | Methyl sulfide [cytosol] <-> Methyl sulfide [extracellular space] | several | - | - | -
rxn08428_c0: ethanol transport via diffusion (extracellular to periplasm) | Ethanol [cytosol] <-> Ethanol [extracellular space] | several | - | - | -
rxn08635_c0: Glyceraldehyde transport via diffusion (extracellular to periplasm) | D-Glyceraldehyde [cytosol] <-> D-Glyceraldehyde [extracellular space] | several | - | - | -
rxn08685_c0: hydrogen peroxide transport via diffusion (external) | H2O2 [cytosol] <-> H2O2 [extracellular space] | several | - | - | -
rxn08689_c0: h2s transport (periplasm) | H+ [cytosol] + H2S [cytosol] <-> H+ [extracellular space] + H2S [extracellular space] | several | - | - | -
rxn08691_c0: hydrogen transport via diffusion (extracellular to periplasm) | H2 [cytosol] <-> H2 [extracellular space] | several | - | - | -
rxn08751_c0: Indole transport via diffusion (extracellular to periplasm) | indol [cytosol] <-> indol [extracellular space] | several | - | - | -
rxn08956_c0: molybdate transport via diffusion (extracellular to periplasm) | Molybdate [cytosol] <-> Molybdate [extracellular space] | several | - | - | -
rxn08966_c0: nitrious oxide transport via diffusion (extracellular to periplasm) | Nitrous oxide [cytosol] <-> Nitrous oxide [extracellular space] | several | - | - | -
rxn09008_c0: nitric oxide transport via diffusion (extracellular to periplasm) | NO [cytosol] <-> NO [extracellular space] | several | - | - | -
rxn09169_c0: propanal transport via diffusion (extracellular to periplasm) | Propanal [cytosol] <-> Propanal [extracellular space] | several | - | - | -
rxn09317_c0: Trimethylamine N-oxide transport via diffusion (extracellular to periplasm) | (CH3)3NO [cytosol] <-> (CH3)3NO [extracellular space] | several | - | - | -
rxn10470_c0: Methanethiol Transport | MTTL [extracellular space] <-> MTTL [cytosol] | several | - | - | -
rxn10471_c0: Methane Transport | Methane [extracellular space] <-> Methane [cytosol] | several | - | - | -
rxn10480_c0: CO transporter via diffusion | H+ [extracellular space] + CO [cytosol] <-> H+ [cytosol] + CO [extracellular space] | several | - | - | -
rxn10570_c0: Methanol diffusion | Methanol [extracellular space] <-> Methanol [cytosol] | several | - | - | -
rxn00430_c0: methanol:NAD+ oxidoreductase | NAD + Methanol <-> H+ + NADH + Formaldehyde | cytosol | 1.1.1.244 | - | -
rxn08461_c0: formaldehyde transport via diffusion (extracellular to periplasm) | Formaldehyde [cytosol] <-> Formaldehyde [extracellular space] | several | - | - | -
rxn12217_c0: formaldehyde thf binding | Formaldehyde + Tetrahydrofolate -> H2O + 5-10-Methylenetetrahydrofolate | cytosol | - | - | -
rxn90071_c0: methylene tetrahydrofolate reductase (bifurcating) | 2 NAD + 2 Reducedferredoxin + 5-Methyltetrahydrofolate <-> 2 NADH + 5-10-Methylenetetrahydrofolate + 2 Oxidizedferredoxin | cytosol | - | - | -
rxn10577_c0: Nitrogen exchange, diffusion | N2 [extracellular space] <-> N2 [cytosol] | several | - | - | -
rxn31154_c0: Ex16 | hn [extracellular space] <-> hn [cytosol] | several | - | - | -
rxn39175_c0: TrnRxn_cpd03662 | n-Butanol [cytosol] <-> n-Butanol [extracellular space] | several | - | - | -
rxn90022_c0: Acetone diffusion | Acetone [cytosol] <-> Acetone [extracellular space] | several | - | - | -
rxn90023_c0 | 1,3-Propanediol [cytosol] <-> 1,3-Propanediol [extracellular space] | several | - | - | -
rxn90147_c0: skatole diffusion | Skatole [extracellular space] <-> Skatole [cytosol] | several | - | - | -
rxn05683_c0: Butyrate transport via proton symport, reversible | H+ [extracellular space] + Butyrate [extracellular space] <-> H+ [cytosol] + Butyrate [cytosol] | several | - | - | -
rxn00029_c0: 5-aminolevulinate hydro-lyase (adding 5-aminolevulinate and cyclizing; porphobilinogen-forming) | 2 5-Aminolevulinate -> 2 H2O + H+ + Porphobilinogen | cytosol | 4.2.1.24 | - | -
rxn00060_c0: porphobilinogen:(4-[2-carboxyethyl]-3-[carboxymethyl]pyrrol-2-yl)methyltransferase (hydrolysing) | H2O + 4 Porphobilinogen -> 4 NH3 + Hydroxymethylbilane | cytosol | 2.5.1.61, 4.3.1.8 | - | -
rxn02264_c0: Hydroxymethylbilane hydro-lyase(cyclizing) | Hydroxymethylbilane <-> H2O + UroporphyrinogenIII | cytosol | 4.2.1.75 | - | -
rxn02287_c0: S-Adenosyl-L-methionine:uroporphyrin-III C-methyltransferase | 2 S-Adenosyl-L-methionine + UroporphyrinogenIII <-> H+ + 2 S-Adenosyl-homocysteine + Precorrin 2 | cytosol | 2.1.1.107 | - | -
rxn13395_c0: sirohydrochlorin dehydrogenase | NADP + Precorrin 2 <-> 2 H+ + NADPH + Sirohydrochlorin | cytosol | - | - | -
rxn02288_c0: Uroporphyrinogen-III carboxy-lyase | 4 H+ + UroporphyrinogenIII -> 4 CO2 + CoproporphyrinogenIII | cytosol | 4.1.1.37 | - | -
rxn04704_c0: coproporphyrinogen-III:S-adenosyl-L-methionine oxidoreductase(decarboxylating) | 2 S-Adenosyl-L-methionine + CoproporphyrinogenIII -> 2 CO2 + 2 L-Methionine + 2 5'-Deoxyadenosine + ProtoporphyrinogenIX | cytosol | 1.3.98.3 | - | -
rxn39250_c0: 5-deoxyadenosine phosphorylase | Phosphate + 5'-Deoxyadenosine -> Adenine + 5-Deoxyribose-1-phosphate | cytosol | 2.4.2.28 | - | -
rxn39251_c0: S-methyl-5-thioribose-1-phosphate isomerase | 5-Deoxyribose-1-phosphate <-> 5-deoxy-D-ribulose-1-phosphate-c0 | cytosol | 5.3.1.23 | - | -
rxn00247_c0: ATP:oxaloacetate carboxy-lyase (transphosphorylating;phosphoenolpyruvate-forming) | ATP + Oxaloacetate <-> ADP + CO2 + Phosphoenolpyruvate | cytosol | 4.1.1.49 | - | -
rxn05226_c0: D-glucose transport via PEP:Pyr PTS | Phosphoenolpyruvate [cytosol] + D-Glucose [extracellular space] -> Pyruvate [cytosol] + D-glucose-6-phosphate [cytosol] | several | - | DS996841_1_60 or DS996841_1_61 or DS996850_1_113 or DS996850_1_114 or DS996850_1_115 or DS996850_1_117 | -
rxn05485_c0: N-Acetyl-D-glucosamine transport via PEP:Pyr PTS | Phosphoenolpyruvate [cytosol] + N-Acetyl-D-glucosamine [extracellular space] -> Pyruvate [cytosol] + N-Acetyl-D-glucosamine 6-phosphate [cytosol] | several | - | DS996850_1_117 | -
rxn01505_c0: N-Acetyl-D-glucosamine 1-phosphate 1,6-phosphomutase | N-Acetyl-D-glucosamine 6-phosphate <-> N-Acetyl-D-glucosamine1-phosphate | cytosol | 5.4.2.3 | - | -
rxn05518_c0: cellobiose transport via PEP:Pyr PTS | Phosphoenolpyruvate [cytosol] + CELB [extracellular space] -> Pyruvate [cytosol] + cellobiose 6-phoshate [cytosol] | several | - | DS996846_1_39 | -
rxn05560_c0: D-fructose transport via PEP:Pyr PTS | Phosphoenolpyruvate [cytosol] + D-Fructose [extracellular space] -> Pyruvate [cytosol] + D-fructose-1-phosphate [cytosol] | several | - | DS996840_1_133 or DS996841_1_60 or DS996841_1_61 or DS996850_1_113 or DS996850_1_114 or DS996850_1_115 | -
rxn05569_c0: D-glucosamine transport via PEP:Pyr PTS | Phosphoenolpyruvate [cytosol] + GLUM [extracellular space] -> Pyruvate [cytosol] + D-Glucosamine phosphate [cytosol] | several | - | DS996841_1_104 or DS996841_1_60 or DS996850_1_113 or DS996850_1_115 or DS996850_1_117 | -
rxn05607_c0: maltose transport via PEP:Pyr PTS | Phosphoenolpyruvate [cytosol] + Maltose [extracellular space] -> Pyruvate [cytosol] + maltose-6-phosphate [cytosol] | several | - | DS996850_1_117 | -
rxn05610_c0: D-mannose transport via PEP:Pyr PTS | Phosphoenolpyruvate [cytosol] + D-Mannose [extracellular space] -> Pyruvate [cytosol] + D-mannose-6-phosphate [cytosol] | several | - | DS996841_1_60 or DS996850_1_113 or DS996850_1_114 or DS996850_1_115 | -
rxn05617_c0: mannitol transport via PEP:Pyr PTS | Phosphoenolpyruvate [cytosol] + D-Mannitol [extracellular space] -> Pyruvate [cytosol] + D-mannitol-1-phosphate [cytosol] | several | - | DS996851_1_66 | -
rxn05655_c0: sucrose transport via PEP:Pyr PTS | Phosphoenolpyruvate [cytosol] + Sucrose [extracellular space] -> Pyruvate [cytosol] + 6-Phosphosucrose [cytosol] | several | - | - | -
rxn08535_c0: Fructose transport via PEP:Pyr PTS (f6p generating) (periplasm) | Phosphoenolpyruvate [cytosol] + D-Fructose [extracellular space] -> Pyruvate [cytosol] + D-fructose-6-phosphate [cytosol] | several | - | DS996840_1_133 or DS996841_1_60 or DS996841_1_61 or DS996850_1_113 or DS996850_1_114 or DS996850_1_115 | -
rxn10865_c0: Lactose transport via PEP:Pyr PTS | Phosphoenolpyruvate [cytosol] + LACT [extracellular space] -> Pyruvate [cytosol] + Lactose-6-phosphate [cytosol] | several | - | DS996846_1_39 | -
rxn90046_c0: N acetylgalactosamine via PTS | H+ [cytosol] + Phosphoenolpyruvate [cytosol] + N-Acetyl-D-chondrosamine [extracellular space] -> Pyruvate [cytosol] + N-Acetyl-D-galactosamine 6-phosphate [cytosol] | several | - | - | -
rxn00256_c0: acetyl-CoA:oxaloacetate C-acetyltransferase (thioester-hydrolysing) | H2O + Acetyl-CoA + Oxaloacetate -> H+ + CoA + Citrate | cytosol | 2.3.3.3, 2.3.3.16, 2.3.3.1 | - | -
rxn00297_c0: UDP-N-acetyl-D-glucosamine 2-epimerase | UDP-N-acetylglucosamine <-> UDP-N-acetyl-D-mannosamine | cytosol | 5.1.3.14 | - | -
rxn03852_c0: UDP-N-acetyl-D-mannosamine:N-acetyl-beta-D-glucosaminyldiphosphoundecaprenol beta-1,4-N-acetylmannosaminyltransferase | Undecaprenyl diphospho N-acetyl-glucosamine + UDP-N-acetyl-D-mannosamine <-> UDP + N-Acetyl-beta-D-mannosaminyl-1,4-N-acetyl-D- glucosaminyldiphosphoundecaprenol | cytosol | 2.4.1.187 | - | -
rxn00299_c0: GTP 7,8-8,9-dihydrolase | H2O + GTP -> 2 H+ + Formate + 7,8-Dihydroneopterin 3'-triphosphate | cytosol | 3.5.4.16 | - | -
rxn27362_c0: oxalate formate antiporter | Formate [cytosol] + H+ [extracellular space] + Oxalate [extracellular space] <-> H+ [cytosol] + Oxalate [cytosol] + Formate [extracellular space] | several | - | - | -
rxn12615_c0: Oxalate transport via proton symport | 2 H+ [extracellular space] + Oxalate [extracellular space] <-> 2 H+ [cytosol] + Oxalate [cytosol] | several | - | - | -
rxn00438_c0: ATP:thiamin-phosphate phosphotransferase | H+ + ATP + Thiamine phosphate -> ADP + TPP | cytosol | 2.7.4.16 | - | -
rxn01207_c0: 4-methyl-2-oxopentanoate:NAD+ oxidoreductase (CoA-mehtylpropanoylating) | NAD + CoA + 4MOP -> CO2 + NADH + Isovaleryl-CoA | cytosol | 1.2.1.25 | - | -